One subsystem of AGORA2 Enterococcus faecalis TX0411, a genome-scale metabolic model of Enterococcus faecalis TX0411, version 2.01: 6 reactions and 5 genes.

- 3-hydroxy-L-kynurenine + H+ -> 3-Hydroxykynurenamine + CO2 in the cytosol. 3-Hydroxykynurenamine Decarboxy-Lyase (EC 1.1.1.59), encoded by WP_010822316.1.
- 2 Acetyl-CoA <-> Acetoacetyl-CoA + CoA in the cytosol. Acetyl Coenzyme A C-Acetyltransferase (EC 2.3.1.9), no gene assigned.
- 5-(beta-Formylethyl)-4,6-dihydroxypicolinate + H2O + NADP+ <-> 5-(beta-Carboxyethyl)-4,6-dihydroxypicolinate + 2 H+ + NADPH in the cytosol. 5-(2-Formylethyl)-4,6-dihydroxypicolinate: NADP+ Oxidoreductase, encoded by HMPREF9509_RS10935 or WP_002377801.1.
- 5-(beta-Formylethyl)-4,6-dihydroxypicolinate + H2O + NAD+ <-> 5-(beta-Carboxyethyl)-4,6-dihydroxypicolinate + 2 H+ + NADH in the cytosol. 5-(2-Formylethyl)-4,6-dihydroxypicolinate: NAD+ Oxidoreductase, encoded by HMPREF9509_RS10935 or WP_002377801.1.
- 3-hydroxyanthranilate <-> 2-Aminophenol + CO2 in the cytosol. 3-Hydroxyanthranilate carboxylyase, encoded by WP_010822316.1.
- 2 3-hydroxyanthranilate + 4 O2 -> Cinnavalininate + 2 Hydrogen peroxide + 4 H+ + 2 superoxide in the cytosol. Catalase (EC 1.11.1.6), encoded by HMPREF9509_RS14710 or WP_002384495.1.

Subsystem: Tryptophan metabolism